Saccharomyces cerevisiae_ActSeekN--2459.900716071449-2881.031673918169 (SandraCastilloPriego/CarveFungi): Glyoxylate and dicarboxylate metabolism
Organism: Saccharomyces cerevisiae
6 reactions and 7 genes.
The model file names no subsystems; reactions are grouped by the subsystem or pathway that their identifiers have in BiGG, VMH, KEGG or MetaCyc, so a group may be only a fragment of its pathway.

1. glycolate:NADP+ oxidoreductase (1.1.1.79)_1
   glyoxylate + H+ + NADPH(4-) → glycolate(1-) + NADP(3-)  (cytosol)
   Genes: NP_015212.1 or NP_014125.1

2. hydrogen-peroxide:hydrogen-peroxide oxidoreductase (1.11.1.6|1.11.1.21)_1
   2 hydrogen peroxide → 2 H2O + dioxygen  (cytosol)
   Genes: NP_010542.1 or NP_011602.2

3. hydrogen-peroxide:hydrogen-peroxide oxidoreductase (1.11.1.6|1.11.1.21)_1
   2 hydrogen peroxide → 2 H2O + dioxygen  (peroxisome)

4. formate:NAD+ oxidoreductase (1.2.1.2|1.17.1.9)_1
   formate + NAD(1-) → CO2 + NADH(2-)  (cytosol)
   Genes: NP_015033.1

5. glycine cleavage system (1.4.4.2|1.8.1.4|2.1.2.10)_1
   glycine zwitterion + NAD(1-) + (6S)-5,6,7,8-tetrahydrofolate ⇌ CO2 + (6R)-5,10-methylenetetrahydrofolate(2-) + NADH(2-) + ammonium  (cytosol)
   Genes: NP_010302.1

6. glycine cleavage system (1.4.4.2|1.8.1.4|2.1.2.10)_1
   glycine zwitterion + NAD(1-) + (6S)-5,6,7,8-tetrahydrofolate ⇌ CO2 + (6R)-5,10-methylenetetrahydrofolate(2-) + NADH(2-) + ammonium  (mitochondrion)
   Genes: NP_010302.1 or NP_116635.1

Genes: NP_015212.1, NP_014125.1, NP_010542.1, NP_011602.2, NP_015033.1, NP_010302.1, NP_116635.1